Carbapenem biosynthesis - Labrenzia sp. PHM005
KEGG pathway labp00332
Organism: Labrenzia sp. PHM005 (Prokaryotes > Bacteria > Alphaproteobacteria > Labrenzia)
Projected from a reference pathway through KEGG orthologs, so not all of it need apply to this organism.
Class: Metabolism > Biosynthesis of other secondary metabolites

Reactions
- L-Glutamate => L-Glutamyl 5-phosphate. ATP + L-Glutamate <=> ADP + L-Glutamyl 5-phosphate (R00239, EC 2.7.2.11). Catalysed by glutamate 5-kinase: FJ695_01220.
- L-Glutamyl 5-phosphate => L-Glutamate 5-semialdehyde. L-Glutamate 5-semialdehyde + Orthophosphate + NADP+ <=> L-Glutamyl 5-phosphate + NADPH + H+ (R03313, EC 1.2.1.41). Catalysed by glutamate-5-semialdehyde dehydrogenase: FJ695_01215.
